A KEGG organism pathway
Organism: Acidovorax carolinensis P3 (Prokaryotes > Bacteria > Betaproteobacteria > Acidovorax)
Projected from a reference pathway through KEGG orthologs, so not all of it need apply to this organism.

[Reaction sequence 1 (genes listed for only part of it)]
1) Chorismate <=> 4-Hydroxybenzoate. Reaction R01302. No gene is listed for this step.
2) 4-Hydroxybenzoate + all-trans-Polyprenyl diphosphate => 4-Hydroxy-3-polyprenylbenzoate. all-trans-Polyprenyl diphosphate + 4-Hydroxybenzoate <=> 4-Hydroxy-3-polyprenylbenzoate + Diphosphate (R05000, EC 2.5.1.39). Catalysed by 4-hydroxybenzoate polyprenyltransferase: CBP35_01685.
3) 4-Hydroxy-3-polyprenylbenzoate => 2-Polyprenylphenol. 2-Polyprenylphenol + CO2 <=> 4-Hydroxy-3-polyprenylbenzoate (R04985, EC 4.1.1.98). Catalysed by 4-hydroxy-3-polyprenylbenzoate decarboxylase: CBP35_00175; flavin prenyltransferase: CBP35_00170.
4) 2-Polyprenylphenol => 2-Polyprenyl-6-hydroxyphenol. 2-Polyprenylphenol + Prephenate + Acceptor <=> 2-Polyprenyl-6-hydroxyphenol + Phenylpyruvate + CO2 + Reduced acceptor (R13439, EC 1.97.1.15). Catalysed by 2-(all-trans-polyprenyl)phenol 6-hydroxylase (prephenate) UbiU: CBP35_00150; 2-(all-trans-polyprenyl)phenol 6-hydroxylase (prephenate) UbiV: CBP35_00155.
5) 2-Polyprenyl-6-hydroxyphenol => 2-Polyprenyl-6-methoxyphenol. 2-Polyprenyl-6-hydroxyphenol + S-Adenosyl-L-methionine <=> 2-Polyprenyl-6-methoxyphenol + S-Adenosyl-L-homocysteine (R08769, EC 2.1.1.222). Catalysed by 2-polyprenyl-6-hydroxyphenyl methylase / 3-demethylubiquinone-9 3-methyltransferase: CBP35_10175.
6) 2-Polyprenyl-6-methoxyphenol => 2-Methoxy-6-all-trans-polyprenyl-1,4-benzoquinol. 2-Polyprenyl-6-methoxyphenol + Prephenate + Acceptor <=> 2-Methoxy-6-all-trans-polyprenyl-1,4-benzoquinol + Phenylpyruvate + CO2 + Reduced acceptor (R13440, EC 1.97.1.15). Catalysed by 2-(all-trans-polyprenyl)phenol 6-hydroxylase (prephenate) UbiU: CBP35_00150; 2-(all-trans-polyprenyl)phenol 6-hydroxylase (prephenate) UbiV: CBP35_00155.
7) 2-Methoxy-6-all-trans-polyprenyl-1,4-benzoquinol => 5-Methoxy-2-methyl-3-(all-trans-polyprenyl)benzene-1,4-diol. S-Adenosyl-L-methionine + 2-Methoxy-6-all-trans-polyprenyl-1,4-benzoquinol <=> S-Adenosyl-L-homocysteine + 5-Methoxy-2-methyl-3-(all-trans-polyprenyl)benzene-1,4-diol (R09737, EC 2.1.1.201). Catalysed by demethylmenaquinone methyltransferase / 2-methoxy-6-polyprenyl-1,4-benzoquinol methylase: CBP35_03640.
8) 5-Methoxy-2-methyl-3-(all-trans-polyprenyl)benzene-1,4-diol => 3-Demethylubiquinol. 5-Methoxy-2-methyl-3-(all-trans-polyprenyl)benzene-1,4-diol + Prephenate + Acceptor <=> 3-Demethylubiquinol + Phenylpyruvate + CO2 + Reduced acceptor (R13441, EC 1.97.1.15). Catalysed by 2-(all-trans-polyprenyl)phenol 6-hydroxylase (prephenate) UbiU: CBP35_00150; 2-(all-trans-polyprenyl)phenol 6-hydroxylase (prephenate) UbiV: CBP35_00155.
9) 3-Demethylubiquinol => Ubiquinol. S-Adenosyl-L-methionine + 3-Demethylubiquinol <=> S-Adenosyl-L-homocysteine + Ubiquinol (R12657, EC 2.1.1.64). Catalysed by 2-polyprenyl-6-hydroxyphenyl methylase / 3-demethylubiquinone-9 3-methyltransferase: CBP35_10175.

[Further reactions]
  1,4-Dihydroxy-2-naphthoyl-CoA => 1,4-Dihydroxy-2-naphthoate. 1,4-Dihydroxy-2-naphthoyl-CoA + H2O <=> 1,4-Dihydroxy-2-naphthoate + CoA (R07262, EC 3.1.2.28). Catalysed by 1,4-dihydroxy-2-naphthoyl-CoA hydrolase: CBP35_18610.
  Demethylmenaquinol => Menaquinol. Demethylmenaquinol + S-Adenosyl-L-methionine <=> Menaquinol + S-Adenosyl-L-homocysteine (R09736, EC 2.1.1.163). Catalysed by demethylmenaquinone methyltransferase / 2-methoxy-6-polyprenyl-1,4-benzoquinol methylase: CBP35_03640.
  5-Methoxy-2-methyl-3-(all-trans-polyprenyl)benzene-1,4-diol => 3-Demethylubiquinol. 5-Methoxy-2-methyl-3-(all-trans-polyprenyl)benzene-1,4-diol + Reduced acceptor + Oxygen <=> 3-Demethylubiquinol + Acceptor + H2O (R12067, EC 1.14.99.60). Catalysed by 3-demethoxyubiquinol 3-hydroxylase: CBP35_15360.
  Phylloquinone => Phylloquinol. Phylloquinone + NADH + H+ <=> Phylloquinol + NAD+ (R03816, EC 1.6.5.2). Catalysed by NAD(P)H dehydrogenase (quinone): CBP35_08520; NAD(P)H dehydrogenase (quinone): CBP35_08965, CBP35_20540.
  Links 2-Polyprenyl-3-methyl-6-methoxy-1,4-benzoquinone and 2-Polyprenyl-3-methyl-5-hydroxy-6-methoxy-1,4-benzoquinone. 2-Polyprenyl-3-methyl-6-methoxy-1,4-benzoquinone + Reduced acceptor + Oxygen <=> 2-Polyprenyl-3-methyl-5-hydroxy-6-methoxy-1,4-benzoquinone + Acceptor + H2O (R08775, EC 1.14.13.-). Catalysed by 3-demethoxyubiquinol 3-hydroxylase: CBP35_15360.
  Menaquinone => Menaquinol. Menaquinone + H+ + NADH <=> Menaquinol + NAD+ (R02964, EC 1.6.5.2). Catalysed by NAD(P)H dehydrogenase (quinone): CBP35_08520; NAD(P)H dehydrogenase (quinone): CBP35_08965, CBP35_20540.
  3-(4-Hydroxyphenyl)pyruvate => Homogentisate. 3-(4-Hydroxyphenyl)pyruvate + Oxygen <=> Homogentisate + CO2 (R02521, EC 1.13.11.27). Catalysed by 4-hydroxyphenylpyruvate dioxygenase: CBP35_16065.
  2-Polyprenyl-6-methoxy-1,4-benzoquinone + S-Adenosyl-L-methionine <=> 2-Polyprenyl-3-methyl-6-methoxy-1,4-benzoquinone + S-Adenosyl-L-homocysteine (R08774). Catalysed by demethylmenaquinone methyltransferase / 2-methoxy-6-polyprenyl-1,4-benzoquinol methylase: CBP35_03640.

[Other genes on the map]
  CBP35_00160: sterol-binding protein [K24843]

Name of this pathway: Ubiquinone and other terpenoid-quinone biosynthesis - Acidovorax carolinensis P3
KEGG pathway acis00130
Class: Metabolism > Metabolism of cofactors and vitamins
